Lipopolysaccharide biosynthesis in Prevotella denticola F0289
Subsystem of 767031.3 (emmamglass/PATHGENN), a genome-scale metabolic model of Prevotella denticola F0289. It holds 13 reactions and 15 genes.
The model file names no subsystems; reactions are grouped by the subsystem or pathway that their identifiers have in BiGG, VMH, KEGG or MetaCyc, so a group may be only a fragment of its pathway.
The model names genes by KEGG entries, such as pdn:HMPREF9137_1181. These are probably homologs, not this organism's own genes.

- D-Arabinose5-phosphate + H2O + Phosphoenolpyruvate -> 3-Deoxy-D-manno-octulosonate8-phosphate + Phosphate in the cytosol. 2-Dehydro-3-deoxy-D-octonate-8-phosphate (EC 2.5.1.55, 4.1.2.16), encoded by pdn:HMPREF9137_1181.
- H2O + 3-Deoxy-D-manno-octulosonate8-phosphate -> Phosphate + KDO in the cytosol. 3-Deoxy-Manno-Octulosonate-8-Phosphatase (EC 3.1.3.45), encoded by pdn:HMPREF9137_2341.
- KDO + CTP -> CMP-KDO + PPi + H+ in the cytosol. CTP:3-deoxy-D-manno-octulosonate cytidylyltransferase (EC 2.7.7.38), encoded by pdn:HMPREF9137_2340.
- CMP-KDO + KDO-lipid IV(A) <-> kdo2-lipid iva + CMP + H+ in the cytosol. Cmp-3-Deoxy-D-Manno-Oct-2-Ulosonate:(Kdo)-Lipid Iva 3-Deoxy-D-Manno-Oct-2-Ulosonate Transferase (EC 2.4.99.13), encoded by pdn:HMPREF9137_0872.
- kdo2-lipid iva + Dodecanoyl-ACP <-> Lauroyl-KDO2-lipid IV(A) + ACP in the cytosol. LAUROYLACYLTRAN-RXN (EC 2.3.1.-, 2.3.1.241), encoded by pdn:HMPREF9137_0534 or gsu:GSU0243.
- kdo2-lipid a + ACP <-> Lauroyl-KDO2-lipid IV(A) + Myristoyl-ACP in the cytosol. Endotoxin Synthesis (myristoyl transferase) (EC 2.3.1.-), encoded by btrh:F543_17070.
- UDP-N-acetylglucosamine + HMA + H+ <-> UDP-3-O-(beta-hydroxymyristoyl)-N-acetylglucosamine + ACP in the cytosol. (R)-3-Hydroxytetradecanoly-[Acyl-Carrier-Protein]:Udp-N-Acetyl-Glucosamine 3-O-(3-Hydroxytetradecanoyl)Transferase (EC 2.3.1.129), encoded by pdn:HMPREF9137_0005 or pdn:HMPREF9137_1065.
- H2O + UDP-3-O-(beta-hydroxymyristoyl)-N-acetylglucosamine <-> UDP-3-O-(beta-hydroxymyristoyl)-D-glucosamine + Acetate in the cytosol. LpxC deacetylase (EC 3.5.1.108), encoded by pdn:HMPREF9137_0004.
- UDP-2,3-bis(3-hydroxytetradecanoyl)glucosamine + ACP <-> UDP-3-O-(beta-hydroxymyristoyl)-D-glucosamine + HMA in the cytosol. (3R)-3-Hydroxymyristoyl-[Acyl-Carrier Protein]:Udp-3-O-[(3R)-3-Hydroxymyristoyl]-Alpha-D-Glucosamine N-Acetyltransferase (EC 2.3.1.191), encoded by pdn:HMPREF9137_0003.
- CMP-KDO + Lipid IV(A) <-> KDO-lipid IV(A) + CMP + H+ in the cytosol. Cmp-3-Deoxy-D-Manno-Oct-2-Ulosonate:Lipid Iva 3-Deoxy-D-Manno-Oct-2-Ulosonate Transferase (EC 2.4.99.12), encoded by pdn:HMPREF9137_0872.
- H2O + UDP-2,3-bis(3-hydroxytetradecanoyl)glucosamine -> 2 H+ + UMP + Lipid X in the cytosol. Udp-2,3-Diacylglucosamine Pyrophosphatase (EC 3.6.1.54), encoded by pdn:HMPREF9137_0320.
- UDP-2,3-bis(3-hydroxytetradecanoyl)glucosamine + Lipid X <-> Lipid A disaccharide + UDP in the cytosol. Udp-2,3-Bis(3-Hydroxytetradecanoyl)Glucosamine:2,3-Bis-(3-Hydroxytetradecanoyl)-Alpha-D-Glucosaminyl-1-Phosphate 2,3-Bis(3-Hydroxytetradecanoyl)-Glucosaminyltransferase (EC 2.4.1.182), encoded by bacc:BRDCF_p905 or pdn:HMPREF9137_1750.
- ATP + Lipid A disaccharide <-> Lipid IV(A) + ADP + H+ in the cytosol. Lipid-A 4'-Kinase (EC 2.7.1.130), encoded by pdn:HMPREF9137_1195.